221027.38 (emmamglass/ProbioticsAndWomensHealth): Reactions with no subsystem
Organism: Treponema putidum
84 reactions and 90 genes.
The model names genes by KEGG entries, such as mpy:Mpsy_3013. These are probably homologs, not this organism's own genes.

1. Pled, EC 2.7.7.65
   2 GTP <=> cdiGMP + 2 PPi + 2 H+  (cytosol)
   Genes: mpy:Mpsy_3013 or dsf:UWK_03521 or tal:Thal_0682 or doe:DENOEST_2324 or des:DSOUD_1479 or gsb:GSUB_11755 or alp:LPB137_03155 or dsf:UWK_03168 or jan:Jann_3131 or nap:C3L23_00405 or thp:BG95_08880 or amyy:YIM_28115 or lsd:EMK97_18055 or cth:Cthe_2189 or cpaf:C6V80_04745 or nap:C3L23_05350 or tph:TPChic_0981 or ddf:DEFDS_0225 or pod:PODO_20005 or cap:CLDAP_13880

2. Phosphodiesterase (Misleading), EC 3.1.4.52
   H2O + cdiGMP <=> 5'-Phosphoguanylyl(3'->5')guanosine + H+  (cytosol)
   Genes: salh:HMF8227_02526 or scot:HBA18_16695 or ksc:CD178_01337

3. UDP-N-acetyl-D-glucosamine:protein-O-beta-N-acetyl-D-glucosaminyl transferase, EC 2.4.1.255
   [Protein]-L-serine + UDP-N-acetylglucosamine <=> [Protein]-3-O-(N-acetyl-D-glucosaminyl)-L-serine + UDP  (cytosol)
   Genes: mfn:Ga0123462_2130

4. 3'(2'),5'-BISPHOSPHATE-NUCLEOTIDASE-RXN, EC 3.1.3.7
   Adenosine 3-5-bisphosphate + H2O => Phosphate + AMP  (cytosol)
   Genes: tpk:JO40_07295 or ccha:ELD05_05810 or kst:KSMBR1_2007 or dal:Dalk_2742 or tpk:JO40_11920

5. Udp-N-Acetyl-D-Galactosamine:D-Glucuronyl-N-Acetyl-1,3-Beta-D-Galactosaminylproteoglycan Beta-1,4-N-Acetylgalactosaminyltransferase, EC 2.4.1.175
   D-Glucuronyl-N-acetyl-1,3-beta-D-galactosaminylproteoglycan + UDP-N-acetyl-D-galactosamine <=> N-Acetyl-beta-D-galactosaminyl-1,4-beta-D-glucuronyl-N-acetyl-1,3- beta-D-galactosaminylproteoglycan + UDP  (cytosol)
   Genes: this:HZT40_01820 or ag:BAC00523

6. Fructokinase, EC 2.7.1.1, 2.7.1.4
   D-Fructose + ATP <=> D-fructose-6-phosphate + ADP + H+  (cytosol)
   Genes: tpk:JO40_00255

7. O3-Acetyl-L-serine acetate-lyase (adding hydrogen sulfide), EC 2.5.1.47, 2.5.1.49
   H2S2O3 + O-Acetyl-L-serine + trdrd <=> Acetate + Sulfite + L-Cysteine + H+ + trdox  (cytosol)
   Genes: cbut:ATN24_11125

8. Citrate Oxaloacetate-Lyase (Forming Acetate From The Pro-S Carboxymethyl Group Of Citrate), EC 4.1.3.6
   Citrate <=> Acetate + Oxaloacetate  (cytosol)
   Genes: tpk:JO40_11480 or tpk:JO40_11490 or tpk:JO40_11485

9. Acetate:citrate-(pro-3S)-lyase(thiol-form) ligase (AMP-forming), EC 6.2.1.22
   Citrate (pro-3S)-lyase (thiol form) + ATP + Acetate <=> Citrate (pro-3S)-lyase (acetyl form) + PPi + AMP + H+  (cytosol)
   Genes: tpk:JO40_11670

10. Hydrogen Sulfide Nadp Oxidoreductase
   3 H2O + NADP + H2S <=> NADPH + 5 H+ + Sulfite  (cytosol)
   Genes: rpc:RPC_0660

11. phosphopantothenate-cysteine ligase
   4-phosphopantothenate + CTP + L-Cysteine => (R)-4'-Phosphopantothenoyl-L-cysteine + Phosphate + H+ + CDP  (cytosol)

12. Protein biosynthesis
   0.5 L-Alanine + 0.25 L-Arginine + 0.5 L-Asparagine + 0.5 L-Aspartate + 0.05 L-Cysteine + 0.25 L-Glutamine + 0.5 L-Glutamate + 0.5 Glycine + 0.05 L-Histidine + 0.5 L-Isoleucine + 0.5 L-Leucine + 0.5 L-Lysine + 0.25 L-Methionine + 0.5 L-Phenylalanine + 0.25 L-Proline + 0.5 L-Serine + 0.5 L-Threonine + 0.05 L-Tryptophan + 0.25 L-Tyrosine + 0.5 L-Valine + H2O + 20 ATP => Protein biosynthesis + 20 ADP + 20 Phosphate  (cytosol)

13. Biomass Reaction
   0.4 Protein biosynthesis + 0.15 RNA transcription + 0.05 DNA replication + 0.05 Lipid + 0.2 Cofactor Pool + 20 H2O + 20 ATP => Biomass + 20 ADP + 20 Phosphate  (cytosol)

14. NADH:(quinone-acceptor) oxidoreductase, EC 1.6.5.2
   Vitamin K + NADH + H+ <=> Reduced Vitamin K + NAD  (cytosol)
   Genes: nth:Nther_0880 or bcz:BCE33L3128 or cvi:CV_0290

15. tRNA-guanine:queuine tRNA-ribosyltransferase, EC 2.4.2.29
   Base Q + tRNA guanine <=> tRNA queuine + Guanine  (cytosol)
   Genes: psf:PSE_3210 or tpk:JO40_06505

16. [enzyme]-S-sulfanylcysteine:tRNA-uridine sulfurtransferase(ATP-hydrolysing), EC 2.8.1.4
   tRNA uridine + C15812 + ATP <=> tRNA containing s2U + C15811 + PPi + AMP  (cytosol)
   Genes: tpk:JO40_07370

17. Udp Glucose Nad 6 Oxidoreductase
   UDP-glucose + H2O + NAD => NADH + 4 H+ + UDPglucuronate  (cytosol)
   Genes: tpk:JO40_09845

18. Alpha-D-Glucuronate:N-Acetyl-Beta-D-Galactosaminyl-(1->4)-Beta-D-Glucuronosyl-Proteoglycan 3-Beta-Glucuronosyltransferase, EC 2.4.1.226
   N-Acetyl-beta-D-galactosaminyl-(1->4)-beta-D- glucuronosylproteoglycan + UDPglucuronate <=> beta-D-Glucuronosyl-(1->3)-N-acetyl-beta-D-galactosaminyl-(1->4)- beta-D-glucuronosylproteoglycan + UDP  (cytosol)
   Genes: this:HZT40_01820 or ag:BAC00523

19. dTDPglucose 4-epimerase, EC 5.1.3.2
   dTDPglucose <=> dTDP-galactose  (cytosol)
   Genes: tpk:JO40_10930 or bdh:GV66_21430 or nic:DSQ20_00760

20. Alpha-Amylase, Amy3, Putative / 1,4-Alpha-D-Glucan Glucanohydrolase, Putative, EC 3.2.1.1
   Starch <=> Dextrin  (cytosol)
   Genes: aue:C5O00_11220 or caby:Cabys_2099 or badl:BADO_1639

21. ATP:adenylylsulfate 3'-phosphotransferase, EC 2.7.1.25
   ATP + Adenylylselenate <=> 3'-Phosphoadenylylselenate + ADP + H+  (cytosol)
   Genes: fer:FNB15_04195 or abs:AZOBR_140268 or rop:ROP_09870 or gur:Gura_3828 or nio:NITINOP_1277 or hhl:Halha_2370

22. rxn03282, EC 1.1.1.1
   5beta-Cholestane-3alpha,7alpha,26-triol + NAD <=> 3alpha,7alpha-Dihydroxy-5beta-cholestan-26-al + NADH + H+  (cytosol)
   Genes: lli:uc509_1501

23. 3alpha,7alpha-Dihydroxy-5beta-cholestan-26-al:NAD+ oxidoreductase, EC 1.2.1.3
   H2O + NAD + 3alpha,7alpha-Dihydroxy-5beta-cholestan-26-al <=> 3alpha,7alpha-Dihydroxy-5beta-cholestanate + NADH + 2 H+  (cytosol)
   Genes: tpk:JO40_00990

24. Purine-Nucleoside:Phosphate Ribosyltransferase, EC 2.4.2.1
   Purine + Ribose 1-phosphate => Nebularine + Phosphate  (cytosol)
   Genes: tpk:JO40_04275

25. ATP:N-acetyl-D-glucosamine 1-phosphotransferase, EC 2.7.1.162
   ATP + N-Acetyl-beta-D-glucosamine <=> 2-acetamido-2-deoxy-1-O-phosphonato-alpha-D-glucopyranose + ADP + H+  (cytosol)
   Genes: sino:SS05631_c38080

26. N-Acetylmuramoyl-Ala amidohydrolase, EC 3.5.1.28
   N-Acetylmuramoyl-Ala + H2O <=> N-Acetyl-D-muramoate + L-Alanine  (cytosol)
   Genes: thet:F1847_00260 or roc:HF520_02550 or dca:Desca_0532 or tpk:JO40_10640 or hhw:NCTC503_02334

27. 2-Propyn-1-al:NAD+ oxidoreductase, EC 1.2.1.3
   2-Propyn-1-al + H2O + NAD <=> Propynoate + NADH + 2 H+  (cytosol)
   Genes: tpk:JO40_00990

28. 2-dehydro-L-idonate:NADP+ 5-oxidoreductase, EC 1.1.1.274
   2-Dehydro-D-galactonate + NADP <=> 2,5-diketo-D-gluconate + NADPH + H+  (cytosol)
   Genes: trz:GWP43_05945

29. (FeFe)-hydrogenase, EC 1.12.7.2, 1.12.99.-
   2 H+ + 2 Reducedferredoxin <=> 2 Oxidizedferredoxin + H2  (cytosol)
   Genes: ctc:CTC_02417 or dat:HRM2_26580

30. Atp:L-Selenomethione S-Adenosyltransferase, EC 2.5.1.6
   H2O + ATP + Selenomethionine <=> Se-Adenosylselenomethionine + Phosphate + PPi + H+  (cytosol)
   Genes: tpk:JO40_00260

31. (2S)-2-amino-4-deoxychorismate:FMN oxidoreductase, EC 1.3.99.24
   2-amino-2-deoxyisochorismic acid + FMN => 2-Amino-3-[(1-carboxyethenyl)oxy]benzoate + H+ + FMNH2  (cytosol)
   Genes: sgb:WQO_33810

32. Cyanoglycoside glucohydrolase, EC 3.2.1.21
   Cyanoglycoside + H2O <=> Cyanohydrin + D-Glucose  (cytosol)
   Genes: tde:TDE1882

33. B-Galactosidase, EC 3.2.1.108, 3.2.1.23
   D-Glucose + Galactose => LACT + H2O  (cytosol)
   Genes: alus:STSP2_02529 or tth:TT_P0220

34. precorrin-6Y C5,15-methyltransferase (decarboxylating), EC 2.1.1.132
   2 S-Adenosyl-L-methionine + Cobalt-precorrin 6B <=> Cobalt-precorrin 8 + CO2 + 2 S-Adenosyl-homocysteine + H+  (cytosol)
   Genes: tpk:JO40_08515 or tpk:JO40_08520

35. CTP:tRNA cytidylyltransferase, EC 2.7.7.72
   tRNA with a 3' cytidine + CTP <=> tRNA with a 3' CC + PPi + H+  (cytosol)
   Genes: mkc:kam1_162 or tpk:JO40_00590

36. ATP:tRNA adenylyltransferase, EC 2.7.7.72
   tRNA with a 3' CC + ATP <=> tRNA with a 3' CCA end + PPi + H+  (cytosol)
   Genes: mkc:kam1_162 or tpk:JO40_00590

37. 4-(phosphonooxy)threonine:NAD oxidoreductase, EC 1.1.1.262
   NAD + 4-(Phosphonooxy)-threonine => NADH + CO2 + 3-Amino-2-oxopropyl phosphate  (cytosol)
   Genes: dte:Dester_0008

38. Dihydrolipoamide Dehydrogenase, EC 1.8.1.4
   Dihydrolipoamide + NAD <=> Lipoamide + NADH + H+  (cytosol)
   Genes: tpk:JO40_11460

39. 3-Methyl-2-Oxobutanoate:Lipoamide Oxidoreductase(Decarboxylating And Acceptor-2-Methylpropanoylating), EC 1.2.4.4
   3-Methyl-2-oxobutanoate + H+ + Lipoamide => S-(2-Methylpropionyl)-dihydrolipoamide + CO2  (cytosol)
   Genes: vbs:EGM51_15505

40. 2-oxoisovalerate dehydrogenase, putative / 3-methyl-2-oxobutanoate dehydrogenase, putative / branched-chain alpha-keto acid dehydrogenase E1 alpha subunit, putative, EC 1.2.4.4
   2-Oxo-3-methylvalerate + H+ + Lipoamide <=> S-(2-Methylbutanoyl)-dihydrolipoamide + CO2  (cytosol)
   Genes: vbs:EGM51_15505

41. Acylphosphatase, EC 3.6.1.7
   H2O + 1,3-Bisphospho-D-glycerate => Phosphate + H+ + 3-Phosphoglycerate  (cytosol)
   Genes: tpk:JO40_02165

42. Cytochrome C Oxidase, EC 1.7.2.1, 1.9.3.1
   4 Cytochrome c2+ + O2 + 4 H+ <=> 4 Cytochrome c3+ + 2 H2O  (cytosol)
   Genes: hhy:Halhy_4875

43. Ferrocytochrome C Oxygen Oxidoreductase
   3 O2 + 12 H+ + 4 Cytochrome c2+ <=> 6 H2O + 4 Cytochrome c3+  (cytosol)

44. Melibiose Galactohydrolase (Glc-A)
   H2O + Melibiose <=> Galactose + ALPHA-D-GLUCOSE  (cytosol)
   Genes: tpk:JO40_12170

45. Acetaldehyde oxime hydro-lyase, EC 4.99.1.5
   Aldoxime <=> R-CN + H2O  (cytosol)
   Genes: noh:G5V57_16060

46. Monocarboxylic acid amide amidohydrolase, EC 3.5.1.4
   Monocarboxylic acid amide + H2O <=> NH3 + Carboxylic acid  (cytosol)
   Genes: lagg:B0E33_10030 or vei:Veis_0353

47. RNA transcription
   0.5 CTP + 0.5 UTP + 2 ATP + 0.5 GTP + H2O => RNA transcription + 2 ADP + 2 Phosphate + PPi  (cytosol)

48. Sodium Pump, EC 3.6.3.9, 7.2.2.l
   H2O [extracellular] + 2 K+ [extracellular] + 3 Na+ [extracellular] + ATP [cytosol] <=> 2 K+ [cytosol] + 3 Na+ [cytosol] + ADP [cytosol] + Phosphate [cytosol] + H+ [cytosol]

49. myristoyl-UDP-glucosyltransferase (monoglucosyl)
   1,2-Diacyl-sn-glycerol ditetradecanoyl + UDP-glucose <=> Monoglucosyl-1,2 dimyristoylglycerol + UDP  (cytosol)

50. Lipid composition
   0.005 Phosphatidylglycerophosphate ditetradecanoyl + 0.005 Phosphatidylglycerophosphate dihexadecanoyl + 0.005 Diglucosyl-1,2 dipalmitoylglycerol + 0.005 Diglucosyl-1,2 dimyristoylglycerol + 0.005 Monoglucosyl-1,2 dipalmitoylglycerol + 0.005 Phosphatidylglycerol dioctadecanoyl + 0.005 Monoglucosyl-1,2 dimyristoylglycerol => Lipid  (cytosol)

51. myristoyl-UDP-glucosyltransferase (diglucosyl)
   UDP-glucose + Monoglucosyl-1,2 dimyristoylglycerol <=> UDP + Diglucosyl-1,2 dimyristoylglycerol  (cytosol)

52. Lumped Isoleucine Synthesis, EC 1.1.1.86, 4.2.1.9
   NADPH + H+ + 2-Aceto-2-hydroxybutanoate <=> H2O + NADP + 3MOP  (cytosol)

53. Hydrogen selenide:NADP+ oxidoreductase, EC 1.8.1.2
   3 H2O + 3 NADPH + Selenide <=> 3 NADP + 10 H+ + Selenite  (cytosol)

54. diacylglycerol kinase (n-C16:0), EC 2.7.1.107
   1,2-Diacyl-sn-glycerol dihexadecanoyl + ATP <=> ADP + 1,2-dihexadecanoyl-sn-glycerol 3-phosphate  (cytosol)

55. Phospholipase A1 (phosphatidate, n-C16:0) (periplasm), EC 3.1.1.32
   1,2-dihexadecanoyl-sn-glycerol 3-phosphate + H2O <=> H+ + Palmitate + 2-hexadecanoyl-sn-glycerol 3-phosphate  (cytosol)

56. Lysophospholipase L2 (2-acylglycerophosphotidate, n-C16:0), EC 3.1.1.5
   2-hexadecanoyl-sn-glycerol 3-phosphate + H2O <=> 2 H+ + Glycerol-3-phosphate + Palmitate  (cytosol)

57. Lysophospholipase L2 (2-acylglycerophosphotidate, n-C18:0), EC 3.1.1.5
   2-octadecanoyl-sn-glycerol 3-phosphate + H2O <=> 2 H+ + Glycerol-3-phosphate + ocdca  (cytosol)

58. Phosphatidylglycerol synthase (n-C16:0), EC 2.7.8.5
   CDP-1,2-dihexadecanoylglycerol + Glycerol-3-phosphate <=> CMP + Phosphatidylglycerophosphate dihexadecanoyl  (cytosol)

59. Phosphatidylglycerol synthase (n-C14:0), EC 2.7.8.5
   Glycerol-3-phosphate + CDP-1,2-ditetradecanoylglycerol <=> CMP + Phosphatidylglycerophosphate ditetradecanoyl  (cytosol)

60. Lysophospholipase L2 (2-acylglycerophosphotidate, n-C14:0), EC 3.1.1.5
   H2O + 2-tetradecanoyl-sn-glycerol 3-phosphate <=> 2 H+ + Glycerol-3-phosphate + Myristic acid  (cytosol)

61. Phospholipase A1 (phosphatidate, n-C14:0) (periplasm), EC 3.1.1.32
   H2O + 1,2-ditetradecanoyl-sn-glycerol 3-phosphate <=> 2-tetradecanoyl-sn-glycerol 3-phosphate + H+ + Myristic acid  (cytosol)

62. Phospholipase A1 (phosphatidate, n-C18:0) (periplasm), EC 3.1.1.32
   H2O + 1,2-dioctadecanoyl-sn-glycerol 3-phosphate <=> H+ + ocdca + 2-octadecanoyl-sn-glycerol 3-phosphate  (cytosol)

63. CDP-diacylglycerol synthetase (n-C16:0), EC 2.7.7.41
   CTP + 1,2-dihexadecanoyl-sn-glycerol 3-phosphate <=> PPi + H+ + CDP-1,2-dihexadecanoylglycerol  (cytosol)

64. DNA replication
   dATP + 0.5 dCTP + TTP + 0.5 dGTP + 4 ATP + H2O => DNA replication + 4 ADP + 4 Phosphate + PPi  (cytosol)

65. L-lysine:oxygen 6-oxidoreductase (deaminating), EC 1.4.3.20
   H2O + O2 + L-Lysine <=> NH3 + H2O2 + 2-Aminoadipate 6-semialdehyde  (cytosol)

66. diacylglycerol kinase (n-C14:0), EC 2.7.1.107
   ATP + 1,2-Diacyl-sn-glycerol ditetradecanoyl <=> 1,2-ditetradecanoyl-sn-glycerol 3-phosphate + ADP  (cytosol)

67. CDP-Diacylglycerol pyrophostatase (n-C14:0), EC 3.6.1.26
   CDP-1,2-ditetradecanoylglycerol + H2O <=> CMP + H+ + 1,2-ditetradecanoyl-sn-glycerol 3-phosphate  (cytosol)

68. (R)-2-hydroxybutane-1,2,4-tricarboxylate hydro-lyase [(1R,2S)-1-hydroxybutane-1,2,4-tricarboxylate-forming], EC 4.2.1.114
   Homocitrate <=> Homoisocitrate  (cytosol)

69. para-aminobenzoate synthetase component II
   L-Glutamine + Chorismate => Pyruvate + L-Glutamate + H+ + ABEE  (cytosol)

70. Cofactor Pool
   0.005 Folate + 0.005 ABEE + 0.005 Mn2+ + 0.005 Ca2+ + 0.005 BIOT + 0.005 PAN + 0.005 Pyridoxol + 0.005 Nicotinamide + 0.005 Riboflavin + 0.005 Thiamin + 0.005 Co2+ + 0.005 Mg + 0.005 Na+ + 0.005 Fe2+ + 0.005 K+ + 0.005 Cl- + 0.005 Acetyl-CoA + 0.0005 CoA + 0.0005 FAD + 0.005 NAD + 0.005 NADH + 0.005 NADP + 0.005 NADPH + 0.005 ATP + 0.005 ADP + 0.5 Phosphate + 0.005 PPi + 0.005 GTP + 0.005 GDP => Cofactor Pool  (cytosol)

71. rxn40643_c, EC 1.14.14.47
   4 O2 + 2 L-Arginine + 4 H+ + 3 Reduced-flavodoxins <=> 4 H2O + 2 Citrulline + 2 NO + 3 Oxidized-flavodoxins  (cytosol)

72. Nitric Oxide,Nad(P)H:Oxygen Oxidoreductase, EC 1.14.12.17
   2 NO + NADH-P-OR-NOP + 2 O2 <=> 2 Nitrate + NAD(P)+ + H+  (cytosol)

73. Nitrite:Nitrite Oxidoreductase, EC 1.7.6.1
   3 Nitrite <=> H2O + H+ + Nitrate + 2 NO  (cytosol)

74. palmitoyl-UDP-glucosyltransferase (monoglucosyl)
   UDP-glucose + 1,2-Diacyl-sn-glycerol dihexadecanoyl <=> UDP + Monoglucosyl-1,2 dipalmitoylglycerol  (cytosol)

75. palmitoyl-UDP-glucosyltransferase (diglucosyl)
   UDP-glucose + Monoglucosyl-1,2 dipalmitoylglycerol <=> UDP + Diglucosyl-1,2 dipalmitoylglycerol  (cytosol)

76. Acetyl-Coa Carboxylase (Biotin-Dependent), EC 6.4.1.2
   Carboxybiotin-carboxyl-carrier protein + Acetyl-CoA <=> Malonyl-CoA + Holo-[carboxylase]  (cytosol)
   Genes: tpk:JO40_02785 or tpk:JO40_02780

77. b-ketoacyl synthetase (n-C18:1)
   15 NADPH + Acetyl-CoA + 22 H+ + 8 Malonyl-CoA <=> octadecenoate + 7 H2O + 15 NADP + 9 CoA + 8 CO2  (cytosol)

78. Fatty acid oxidation (octadecenoate)
   8 H2O + ATP + 8 NAD + 9 CoA + 7 FAD + octadecenoate <=> 8 NADH + PPi + AMP + 9 Acetyl-CoA + 9 H+ + 7 FADH2  (cytosol)

79. Fatty acid oxidation (tetradecanoate)
   6 NADH + PPi + AMP + 7 Acetyl-CoA + 7 H+ + 6 FADH2 => Myristic acid + 6 H2O + ATP + 6 NAD + 7 CoA + 6 FAD  (cytosol)

80. Fatty acid oxidation (octadecanoate)
   8 NADH + PPi + AMP + 9 Acetyl-CoA + 9 H+ + 8 FADH2 => 8 H2O + ATP + 8 NAD + 9 CoA + 8 FAD + ocdca  (cytosol)

81. FA_Synth
   H2O + 7 ATP + 14 NADPH + 8 Acetyl-CoA + 6 H+ => 14 NADP + 7 ADP + 7 Phosphate + 8 CoA + Palmitate  (cytosol)

82. biotin carboxylase, EC 6.3.4.14
   ATP + H2CO3 + Holo-[carboxylase] <=> ADP + Phosphate + H+ + Carboxybiotin-carboxyl-carrier protein  (cytosol)
   Genes: tpk:JO40_02775

83. cardiolipin hydrolase (periplasm, n-C18:0)
   cardiolipin tetraoctadecanoyl + H2O <=> 1,2-dioctadecanoyl-sn-glycerol 3-phosphate + Phosphatidylglycerol dioctadecanoyl  (cytosol)

84. cardiolipin synthase (periplasmic, n-C18:0)
   2 Phosphatidylglycerol dioctadecanoyl <=> Glycerol + cardiolipin tetraoctadecanoyl  (cytosol)